Path2Models BMID000000140851: Glucosinolate biosynthesis
Organism: Bacillus amyloliquefaciens (strain FZB42)
4 reactions and 6 genes.
The model assigns no subsystems; reactions are grouped by the KEGG pathway of their KEGG reaction, so a group may be only a fragment of its pathway. Arrows are two-way because the pipeline did not curate directions.

1. L-methionine:2-oxo-acid aminotransferase (MNXR18258_i), EC 2.6.1.-, 2.6.1.88
   4-methylthio-2-oxobutanoate + an L-amino acid ⇌ a 2-oxocarboxylate + L-methionine zwitterion  (intracellular)
   Genes: MetaCyc_GCM4_1376_MONOMER

2. L-Valine:2-oxoglutarate aminotransferase (MNXR32586_i), EC 2.6.1.42, 2.6.1.6
   3-methyl-2-oxobutanoate + L-glutamate ⇌ L-valine zwitterion + 2-oxoglutarate  (intracellular)
   Genes: RBAM_RS01390 [RBAM_002760] or RBAM_RS18060 [RBAM_035750] or bcd [RBAM_022360] or MetaCyc_GCM4_274_MONOMER or MetaCyc_GCM4_3572_MONOMER

3. L-Isoleucine:2-oxoglutarate aminotransferase (MNXR31743_i), EC 2.6.1.42, 2.6.1.67
   2-oxoglutarate + L-isoleucine zwitterion ⇌ (S)-3-methyl-2-oxovalerate + L-glutamate  (intracellular)
   Genes: RBAM_RS01390 [RBAM_002760] or RBAM_RS18060 [RBAM_035750] or bcd [RBAM_022360] or MetaCyc_GCM4_274_MONOMER or MetaCyc_GCM4_3572_MONOMER

4. L-Leucine:2-oxoglutarate aminotransferase (MNXR31792_i), EC 2.6.1.42, 2.6.1.6, 2.6.1.67
   4-methyl-2-oxopentanoate + L-glutamate ⇌ L-leucine zwitterion + 2-oxoglutarate  (intracellular)
   Genes: RBAM_RS01390 [RBAM_002760] or RBAM_RS18060 [RBAM_035750] or bcd [RBAM_022360] or MetaCyc_GCM4_274_MONOMER or MetaCyc_GCM4_3572_MONOMER

Genes: RBAM_RS01390, RBAM_RS18060, bcd, MetaCyc_GCM4_274_MONOMER, MetaCyc_GCM4_3572_MONOMER, MetaCyc_GCM4_1376_MONOMER